coumarin biosynthesis (via 2-coumarate) in an organism or community that the file does not name
Subsystem of L_lactis_NZ9000 (DriesClose/Validation-PaRMMoSaHN), a genome-scale metabolic model of an organism or community that the file does not name. It holds 15 reactions and 7 genes.

reaction | equation | compartment | EC | gene rule | PMID
rxn00020_c0: cellobiose glucohydrolase | H2O + CELB => 2 beta-D-Glucose | cytosol | 3.2.1.21 | KDHFCO_01005 or KDHFCO_02295 or KDHFCO_03965 or KDHFCO_05495 or KDHFCO_07585 or KDHFCO_07590 or KDHFCO_09030 | -
rxn00222_c0: cellobiose glucohydrolase | H2O + CELB => 2 D-Glucose | cytosol | 3.2.1.21 | KDHFCO_01005 or KDHFCO_02295 or KDHFCO_03965 or KDHFCO_05495 or KDHFCO_07585 or KDHFCO_07590 or KDHFCO_09030 | -
rxn09978_c0: beta-glucosidase (methyl-alpha-D-glucoside) | H2O + alpha-Methyl-D-glucoside <=> D-Glucose + Methanol | cytosol | 3.2.1.21 | KDHFCO_01005 or KDHFCO_02295 or KDHFCO_03965 or KDHFCO_05495 or KDHFCO_07585 or KDHFCO_07590 or KDHFCO_09030 | -
rxn09979_c0: beta-glucosidase | H2O + beta-Methylglucoside <=> D-Glucose + Methanol | cytosol | 3.2.1.21 | KDHFCO_01005 or KDHFCO_02295 or KDHFCO_03965 or KDHFCO_05495 or KDHFCO_07585 or KDHFCO_07590 or KDHFCO_09030 | -
rxn03402_c0: beta-D-Glucosyl-2-coumarinate glucohydrolase | H2O + beta-D-Glucosyl-2-coumarinate => D-Glucose + 2-Coumarinate | cytosol | 3.2.1.21 | KDHFCO_01005 or KDHFCO_02295 or KDHFCO_03965 or KDHFCO_05495 or KDHFCO_07585 or KDHFCO_07590 or KDHFCO_09030 | -
rxn06403_c0: D-Glucoside glucohydrolase | H2O + D-Glucoside => D-Glucose + ROH | cytosol | 3.2.1.21 | KDHFCO_01005 or KDHFCO_02295 or KDHFCO_03965 or KDHFCO_05495 or KDHFCO_07585 or KDHFCO_07590 or KDHFCO_09030 | -
rxn06823_c0: Cyanoglycoside glucohydrolase | H2O + Cyanoglycoside => D-Glucose + Cyanohydrin | cytosol | 3.2.1.21 | KDHFCO_01005 or KDHFCO_02295 or KDHFCO_03965 or KDHFCO_05495 or KDHFCO_07585 or KDHFCO_07590 or KDHFCO_09030 | -
rxn15007_c0: cellobiose glucohydrolase | H2O + beta-Cellobiose => 2 beta-D-Glucose | cytosol | 3.2.1.21 | KDHFCO_01005 or KDHFCO_02295 or KDHFCO_03965 or KDHFCO_05495 or KDHFCO_07585 or KDHFCO_07590 or KDHFCO_09030 | -
rxn15033_c0: cellobiose glucohydrolase | H2O + alpha-Cellobiose => 2 ALPHA-D-GLUCOSE | cytosol | 3.2.1.21 | KDHFCO_01005 or KDHFCO_02295 or KDHFCO_03965 or KDHFCO_05495 or KDHFCO_07585 or KDHFCO_07590 or KDHFCO_09030 | -
rxn15501_c0: Cyanoglycoside glucohydrolase | H2O + Cyanoglycoside => beta-D-Glucose + Cyanohydrin | cytosol | 3.2.1.21 | KDHFCO_01005 or KDHFCO_02295 or KDHFCO_03965 or KDHFCO_05495 or KDHFCO_07585 or KDHFCO_07590 or KDHFCO_09030 | -
rxn15502_c0: Cyanoglycoside glucohydrolase | H2O + Cyanoglycoside => Cyanohydrin + ALPHA-D-GLUCOSE | cytosol | 3.2.1.21 | KDHFCO_01005 or KDHFCO_02295 or KDHFCO_03965 or KDHFCO_05495 or KDHFCO_07585 or KDHFCO_07590 or KDHFCO_09030 | -
rxn15505_c0: beta-D-Glucosyl-2-coumarinate glucohydrolase | H2O + beta-D-Glucosyl-2-coumarinate => beta-D-Glucose + 2-Coumarinate | cytosol | 3.2.1.21 | KDHFCO_01005 or KDHFCO_02295 or KDHFCO_03965 or KDHFCO_05495 or KDHFCO_07585 or KDHFCO_07590 or KDHFCO_09030 | -
rxn15506_c0: beta-D-Glucosyl-2-coumarinate glucohydrolase | H2O + beta-D-Glucosyl-2-coumarinate => 2-Coumarinate + ALPHA-D-GLUCOSE | cytosol | 3.2.1.21 | KDHFCO_01005 or KDHFCO_02295 or KDHFCO_03965 or KDHFCO_05495 or KDHFCO_07585 or KDHFCO_07590 or KDHFCO_09030 | -
rxn15575_c0: 1,4-beta-D-Glucan glucohydrolase | H2O + Cellulose => beta-D-Glucose | cytosol | 3.2.1.21 | KDHFCO_01005 or KDHFCO_02295 or KDHFCO_03965 or KDHFCO_05495 or KDHFCO_07585 or KDHFCO_07590 or KDHFCO_09030 | -
rxn90112_c0: Extracellular cellulose degradation | 499 H2O + Cellulose-e0 => 500 D-Glucose | extracellular space | 3.2.1.21 | KDHFCO_01005 or KDHFCO_02295 or KDHFCO_03965 or KDHFCO_05495 or KDHFCO_07585 or KDHFCO_07590 or KDHFCO_09030 | -

Genes: KDHFCO_01005, KDHFCO_02295, KDHFCO_03965, KDHFCO_05495, KDHFCO_07585, KDHFCO_07590, KDHFCO_09030